# Biosynthesis of secondary metabolites - Halomonas beimenensis (part 3 of 3)
KEGG pathway hbe01110
Organism: Halomonas beimenensis (Prokaryotes > Bacteria > other Gammaproteobacteria > Halomonas)
Derived from the reference map by orthology, which does not show that the pathway is active here.

Further reactions
Phosphatidyl-N-dimethylethanolamine <=> Phosphatidylcholine. S-Adenosyl-L-methionine + Phosphatidyl-N-dimethylethanolamine <=> S-Adenosyl-L-homocysteine + Phosphatidylcholine (R01320, EC 2.1.1.71). Catalysed by phosphatidylethanolamine/phosphatidyl-N-methylethanolamine N-methyltransferase: BEI_0484.
ADP <=> ATP. ATP + NDP <=> ADP + Nucleoside triphosphate (R00331, EC 2.7.4.6). Catalysed by nucleoside-diphosphate kinase: ndk (BEI_0417).
L-Glutamate 5-semialdehyde <=> L-Glutamyl 5-phosphate. L-Glutamate 5-semialdehyde + Orthophosphate + NADP+ <=> L-Glutamyl 5-phosphate + NADPH + H+ (R03313, EC 1.2.1.41). Catalysed by glutamate-5-semialdehyde dehydrogenase: proA (BEI_2208).
N-Acetyl-L-glutamate 5-semialdehyde <=> N-Acetyl-L-glutamate 5-phosphate. N-Acetyl-L-glutamate 5-semialdehyde + Orthophosphate + NADP+ <=> N-Acetyl-L-glutamate 5-phosphate + NADPH + H+ (R03443, EC 1.2.1.38). Catalysed by N-acetyl-gamma-glutamyl-phosphate reductase: argC (BEI_3786).
S-Adenosylmethioninamine + Putrescine <=> Spermidine. S-Adenosylmethioninamine + Putrescine <=> 5'-Methylthioadenosine + Spermidine (R01920, EC 2.5.1.16). Catalysed by spermidine synthase: speE (BEI_0061).
sn-Glycerol 3-phosphate <=> Glycerone phosphate. sn-Glycerol 3-phosphate + NAD+ <=> Glycerone phosphate + NADH + H+ (R00842, EC 1.1.1.94). Catalysed by glycerol-3-phosphate dehydrogenase (NAD(P)+): gpsA (BEI_0850).
sn-Glycerol 3-phosphate <=> Glycerone phosphate. sn-Glycerol 3-phosphate + NADP+ <=> Glycerone phosphate + NADPH + H+ (R00844, EC 1.1.1.94). Catalysed by glycerol-3-phosphate dehydrogenase (NAD(P)+): gpsA.
sn-Glycerol 3-phosphate <=> Glycerone phosphate. sn-Glycerol 3-phosphate + FAD <=> Glycerone phosphate + FADH2 (R00848, EC 1.1.5.3). Catalysed by glycerol-3-phosphate dehydrogenase: BEI_2015, BEI_2035.
sn-Glycerol 3-phosphate <=> 1-Acyl-sn-glycerol 3-phosphate. sn-Glycerol 3-phosphate + Acyl-CoA <=> 1-Acyl-sn-glycerol 3-phosphate + CoA (R00851, EC 2.3.1.15). Catalysed by glycerol-3-phosphate O-acyltransferase: plsB (BEI_0679).
sn-Glycerol 3-phosphate <=> 1-Acyl-sn-glycerol 3-phosphate. Acyl phosphate + sn-Glycerol 3-phosphate <=> 1-Acyl-sn-glycerol 3-phosphate + Orthophosphate (R12241, EC 2.3.1.275). Catalysed by acyl phosphate:glycerol-3-phosphate acyltransferase: plsY (BEI_0767).
D-Ribulose 5-phosphate <=> D-Xylulose 5-phosphate (R01529, EC 5.1.3.1). Catalysed by ribulose-phosphate 3-epimerase: rpe (BEI_0872).
2-Polyprenyl-6-methoxyphenol <=> 2-Polyprenyl-6-methoxy-1,4-benzoquinone. 2-Polyprenyl-6-methoxyphenol + Oxygen <=> 2-Polyprenyl-6-methoxy-1,4-benzoquinone + H2O (R08773, EC 1.14.13.-). Catalysed by 2-octaprenyl-6-methoxyphenol hydroxylase: ubiH.
2-Polyprenyl-6-methoxy-1,4-benzoquinone <=> 2-Polyprenyl-3-methyl-6-methoxy-1,4-benzoquinone. 2-Polyprenyl-6-methoxy-1,4-benzoquinone + S-Adenosyl-L-methionine <=> 2-Polyprenyl-3-methyl-6-methoxy-1,4-benzoquinone + S-Adenosyl-L-homocysteine (R08774). Catalysed by demethylmenaquinone methyltransferase / 2-methoxy-6-polyprenyl-1,4-benzoquinol methylase: ubiE.
2-Polyprenyl-3-methyl-6-methoxy-1,4-benzoquinone <=> 2-Polyprenyl-3-methyl-5-hydroxy-6-methoxy-1,4-benzoquinone. 2-Polyprenyl-3-methyl-6-methoxy-1,4-benzoquinone + Reduced acceptor + Oxygen <=> 2-Polyprenyl-3-methyl-5-hydroxy-6-methoxy-1,4-benzoquinone + Acceptor + H2O (R08775, EC 1.14.13.-). Catalysed by 3-demethoxyubiquinol 3-hydroxylase: BEI_0752.
D-Fructose 6-phosphate <=> D-Fructose 1,6-bisphosphate. ATP + D-Fructose 6-phosphate <=> ADP + D-Fructose 1,6-bisphosphate (R00756, EC 2.7.1.11). Catalysed by ATP-dependent phosphofructokinase / diphosphate-dependent phosphofructokinase: pfkA (BEI_2215).
D-Fructose 1,6-bisphosphate <=> Glycerone phosphate + D-Glyceraldehyde 3-phosphate (R01068, EC 4.1.2.13). Catalysed by fructose-bisphosphate aldolase, class II: BEI_3490; fructose-bisphosphate aldolase, class I: fbaB (BEI_3485).
D-Glyceraldehyde 3-phosphate <=> Glycerone phosphate (R01015, EC 5.3.1.1). Catalysed by triosephosphate isomerase (TIM): BEI_0180.
D-Glyceraldehyde 3-phosphate <=> 3-Phospho-D-glyceroyl phosphate. D-Glyceraldehyde 3-phosphate + Orthophosphate + NAD+ <=> 3-Phospho-D-glyceroyl phosphate + NADH + H+ (R01061, EC 1.2.1.12). Catalysed by glyceraldehyde 3-phosphate dehydrogenase (phosphorylating): BEI_0157, BEI_2168.
D-Glyceraldehyde 3-phosphate + D-Fructose 6-phosphate <=> D-Erythrose 4-phosphate + D-Xylulose 5-phosphate. D-Fructose 6-phosphate + D-Glyceraldehyde 3-phosphate <=> D-Erythrose 4-phosphate + D-Xylulose 5-phosphate (R01067, EC 2.2.1.1). Catalysed by transketolase: BEI_2603, BEI_3483.
D-Glyceraldehyde 3-phosphate + Sedoheptulose 7-phosphate <=> D-Xylulose 5-phosphate + D-Ribose 5-phosphate. Sedoheptulose 7-phosphate + D-Glyceraldehyde 3-phosphate <=> D-Ribose 5-phosphate + D-Xylulose 5-phosphate (R01641, EC 2.2.1.1). Catalysed by transketolase: BEI_2603, BEI_3483.
D-Ribose 5-phosphate <=> 5-Phospho-alpha-D-ribose 1-diphosphate. ATP + D-Ribose 5-phosphate <=> AMP + 5-Phospho-alpha-D-ribose 1-diphosphate (R01049, EC 2.7.6.1). Catalysed by ribose-phosphate pyrophosphokinase: BEI_0942, BEI_0965, BEI_1094.
D-Ribose 5-phosphate <=> D-Ribulose 5-phosphate (R01056, EC 5.3.1.6). Catalysed by ribose 5-phosphate isomerase A: rpiA (BEI_0018).
D-Glyceraldehyde 3-phosphate + Sedoheptulose 7-phosphate <=> D-Erythrose 4-phosphate + D-Fructose 6-phosphate. Sedoheptulose 7-phosphate + D-Glyceraldehyde 3-phosphate <=> D-Erythrose 4-phosphate + D-Fructose 6-phosphate (R08575, EC 2.2.1.2). Catalysed by transaldolase: BEI_2268, BEI_2604.
D-Fructose 6-phosphate <=> D-Fructose 1,6-bisphosphate. Diphosphate + D-Fructose 6-phosphate <=> Orthophosphate + D-Fructose 1,6-bisphosphate (R00764, EC 2.7.1.90). Catalysed by ATP-dependent phosphofructokinase / diphosphate-dependent phosphofructokinase: pfkA.
2-Oxoadipate <=> Glutaryl-CoA. 2-Oxoadipate + CoA + NAD+ <=> Glutaryl-CoA + CO2 + NADH + H+ (R01933, EC 1.2.1.-). Catalysed by dihydrolipoyl dehydrogenase: BEI_0583, BEI_1412, BEI_2500; 2-oxoglutarate dehydrogenase E2 component (dihydrolipoamide succinyltransferase): BEI_2501.
Glutaryl-CoA <=> Crotonoyl-CoA. Glutaryl-CoA + Electron-transferring flavoprotein <=> Crotonoyl-CoA + Reduced electron-transferring flavoprotein + CO2 (R02488, EC 1.3.8.6). Catalysed by glutaryl-CoA dehydrogenase: BEI_2012.
Indole <=> L-Tryptophan. L-Serine + Indole <=> L-Tryptophan + H2O (R00674, EC 4.2.1.20). Catalysed by tryptophan synthase alpha chain: trpA; tryptophan synthase beta chain: trpB, BEI_2668.
S-Adenosyl-L-methionine <=> S-Adenosylmethioninamine. S-Adenosyl-L-methionine + H+ <=> S-Adenosylmethioninamine + CO2 (R00178, EC 4.1.1.50). Catalysed by S-adenosylmethionine decarboxylase: speD (BEI_0753).
L-Arginine <=> Agmatine. L-Arginine <=> Agmatine + CO2 (R00566, EC 4.1.1.19). Catalysed by arginine decarboxylase: speA (BEI_0264).
Agmatine <=> Putrescine. Agmatine + H2O <=> Putrescine + Urea (R01157, EC 3.5.3.11). Catalysed by agmatinase: speB (BEI_0328).
Agmatine <=> N-Carbamoylputrescine. Agmatine + H2O <=> N-Carbamoylputrescine + Ammonia (R01416, EC 3.5.3.12). Catalysed by agmatine deiminase: aguA (BEI_0319).
Prephenate <=> 3-(4-Hydroxyphenyl)pyruvate. Prephenate + NAD+ <=> 3-(4-Hydroxyphenyl)pyruvate + CO2 + NADH + H+ (R01728, EC 1.3.1.12). Catalysed by cyclohexadieny/prephenate dehydrogenase / 3-phosphoshikimate 1-carboxyvinyltransferase: aroA.
Isocitrate <=> Oxalosuccinate. Isocitrate + NADP+ <=> Oxalosuccinate + NADPH + H+ (R01899, EC 1.1.1.42). Catalysed by isocitrate dehydrogenase: BEI_2453, BEI_2688.
Oxalosuccinate <=> 2-Oxoglutarate. Oxalosuccinate <=> 2-Oxoglutarate + CO2 (R00268, EC 1.1.1.42). Catalysed by isocitrate dehydrogenase: BEI_2453, BEI_2688.
(S)-Malate <=> Fumarate. (S)-Malate <=> Fumarate + H2O (R01082, EC 4.2.1.2). Catalysed by fumarate hydratase, class I: BEI_1879; fumarate hydratase, class II: BEI_2049.
D-Glucose 1-phosphate <=> alpha-D-Glucose 6-phosphate (R00959, EC 5.4.2.2). Catalysed by phosphomannomutase / phosphoglucomutase: BEI_3245.
alpha-D-Glucose 6-phosphate <=> beta-D-Glucose 6-phosphate (R02739, EC 5.1.3.15, 5.3.1.9). Catalysed by glucose-6-phosphate 1-epimerase: BEI_2903; glucose-6-phosphate isomerase: BEI_0154, BEI_2797, BEI_2910.
beta-D-Glucose 6-phosphate <=> D-Glucono-1,5-lactone 6-phosphate. beta-D-Glucose 6-phosphate + NADP+ <=> D-Glucono-1,5-lactone 6-phosphate + NADPH + H+ (R02736, EC 1.1.1.363, 1.1.1.49). Catalysed by glucose-6-phosphate 1-dehydrogenase: BEI_2913.
D-Glucono-1,5-lactone 6-phosphate <=> 6-Phospho-D-gluconate. D-Glucono-1,5-lactone 6-phosphate + H2O <=> 6-Phospho-D-gluconate (R02035, EC 3.1.1.31). Catalysed by 6-phosphogluconolactonase: BEI_2912.
beta-D-Glucose 6-phosphate <=> D-Glucono-1,5-lactone 6-phosphate. beta-D-Glucose 6-phosphate + NAD+ <=> D-Glucono-1,5-lactone 6-phosphate + NADH + H+ (R10907, EC 1.1.1.363). Catalysed by glucose-6-phosphate 1-dehydrogenase: BEI_2913.
alpha-D-Glucose 6-phosphate <=> beta-D-Fructose 6-phosphate (R02740, EC 5.3.1.9). Catalysed by glucose-6-phosphate isomerase: BEI_0154, BEI_2797, BEI_2910.
alpha-D-Glucose 6-phosphate <=> D-Fructose 6-phosphate (R13199, EC 5.3.1.9). Catalysed by glucose-6-phosphate isomerase: BEI_0154, BEI_2797, BEI_2910.
D-Glucose 1-phosphate <=> D-Glucose 6-phosphate (R08639, EC 5.4.2.2). Catalysed by phosphomannomutase / phosphoglucomutase: BEI_3245.
D-Glucose 6-phosphate <=> D-Glucose. ATP + D-Glucose <=> ADP + D-Glucose 6-phosphate (R00299, EC 2.7.1.2). Catalysed by glucokinase: glk (BEI_2902).
D-Gluconic acid <=> 6-Phospho-D-gluconate. ATP + D-Gluconic acid <=> ADP + 6-Phospho-D-gluconate (R01737, EC 2.7.1.12). Catalysed by gluconokinase: BEI_0977.
D-Glucose 6-phosphate <=> D-Fructose 6-phosphate (R00771, EC 5.3.1.9). Catalysed by glucose-6-phosphate isomerase: BEI_0154, BEI_2797, BEI_2910.
1D-myo-Inositol 3-phosphate <=> myo-Inositol. 1D-myo-Inositol 3-phosphate + H2O <=> myo-Inositol + Orthophosphate (R01187, EC 3.1.3.25). Catalysed by myo-inositol-1(or 4)-monophosphatase: BEI_0423, BEI_1895.
myo-Inositol <=> 2,4,6/3,5-Pentahydroxycyclohexanone. myo-Inositol + NAD+ <=> 2,4,6/3,5-Pentahydroxycyclohexanone + NADH + H+ (R01183, EC 1.1.1.18). Catalysed by myo-inositol 2-dehydrogenase / D-chiro-inositol 1-dehydrogenase: iolG (BEI_3717).
L-Homoserine <=> O-Succinyl-L-homoserine. Succinyl-CoA + L-Homoserine <=> CoA + O-Succinyl-L-homoserine (R01777, EC 2.3.1.46). Catalysed by homoserine O-acetyltransferase/O-succinyltransferase: metX (BEI_0207).
Succinate <=> Succinyl-CoA. ATP + Succinate + CoA <=> ADP + Orthophosphate + Succinyl-CoA (R00405, EC 6.2.1.5). Catalysed by succinyl-CoA synthetase alpha subunit: sucD (BEI_2498); succinyl-CoA synthetase beta subunit: sucC (BEI_2499).
Succinate <=> Fumarate. Quinone + Succinate <=> Hydroquinone + Fumarate (R02164, EC 1.3.5.1). Catalysed by succinate dehydrogenase flavoprotein subunit: sdhA (BEI_2504); succinate dehydrogenase iron-sulfur subunit: sdhB (BEI_2503); succinate dehydrogenase cytochrome b subunit: sdhC (BEI_2506); succinate dehydrogenase membrane anchor subunit: sdhD (BEI_2505).
L-Threonine <=> 2-Oxobutanoate. L-Threonine <=> 2-Oxobutanoate + Ammonia (R00996, EC 4.3.1.19). Catalysed by threonine dehydratase: BEI_0020, BEI_1363, BEI_2949.
Fe-coproporphyrin III <=> Coproporphyrin III. Fe-coproporphyrin III + 2 H+ <=> Coproporphyrin III + Fe2+ (R11329, EC 4.99.1.9). Catalysed by protoporphyrin/coproporphyrin ferrochelatase: hemH.
Aminofructose 6-phosphate <=> Iminoerythrose 4-phosphate. Aminofructose 6-phosphate + D-Ribose 5-phosphate <=> Iminoerythrose 4-phosphate + Sedoheptulose 7-phosphate (R06590, EC 2.2.1.1). Catalysed by transketolase: BEI_2603, BEI_3483.
AMP <=> ADP. ATP + AMP <=> 2 ADP (R00127, EC 2.7.4.3). Catalysed by adenylate kinase: adk (BEI_0676).
IMP <=> 1-(5'-Phosphoribosyl)-5-formamido-4-imidazolecarboxamide. IMP + H2O <=> 1-(5'-Phosphoribosyl)-5-formamido-4-imidazolecarboxamide (R01127, EC 3.5.4.10). Catalysed by phosphoribosylaminoimidazolecarboxamide formyltransferase / IMP cyclohydrolase: purH (BEI_2226).
IMP <=> Xanthosine 5'-phosphate. IMP + NAD+ + H2O <=> Xanthosine 5'-phosphate + NADH + H+ (R01130, EC 1.1.1.205). Catalysed by IMP dehydrogenase: BEI_3104.
Xanthosine 5'-phosphate <=> Xanthine. Xanthosine 5'-phosphate + Diphosphate <=> Xanthine + 5-Phospho-alpha-D-ribose 1-diphosphate (R02142, EC 2.4.2.22, 2.4.2.8). Catalysed by hypoxanthine phosphoribosyltransferase: hprT (BEI_1630); xanthine phosphoribosyltransferase: gpt (BEI_2024).
Xanthosine 5'-phosphate <=> Xanthosine. Xanthosine 5'-phosphate + H2O <=> Xanthosine + Orthophosphate (R02719, EC 3.1.3.5). Catalysed by 5'/3'-nucleotidase: surE (BEI_2895); 5'-nucleotidase / UDP-sugar diphosphatase: ushA (BEI_2607).
Xanthosine <=> Xanthine. Xanthosine + Orthophosphate <=> Xanthine + alpha-D-Ribose 1-phosphate (R02297, EC 2.4.2.1). Catalysed by purine-nucleoside phosphorylase: deoD (BEI_2613).
L-Asparagine <=> L-Aspartate. L-Asparagine + H2O <=> L-Aspartate + Ammonia (R00485, EC 3.5.1.1). Catalysed by L-asparaginase: BEI_1988.
Sulfate <=> Adenylyl sulfate. ATP + Sulfate <=> Diphosphate + Adenylyl sulfate (R00529, EC 2.7.7.4). Catalysed by sulfate adenylyltransferase subunit 1: cysN (BEI_2802); sulfate adenylyltransferase subunit 2: cysD (BEI_2804).
N-Acetylornithine <=> L-Ornithine. N-Acetylornithine + H2O <=> Acetate + L-Ornithine (R00669, EC 3.5.1.16). Catalysed by acetylornithine deacetylase: argE1 (BEI_2298), argE2 (BEI_2640), argE3 (BEI_2759), argE4 (BEI_2981).
Ethanol <=> Acetaldehyde. Ethanol + NADP+ <=> Acetaldehyde + NADPH + H+ (R00746, EC 1.1.1.2). Catalysed by alcohol dehydrogenase (NADP+): yahK (BEI_1457).
Ethanol <=> Acetaldehyde. Ethanol + NAD+ <=> Acetaldehyde + NADH + H+ (R00754, EC 1.1.1.1). Catalysed by S-(hydroxymethyl)glutathione dehydrogenase / alcohol dehydrogenase: frmA (BEI_0781); alcohol dehydrogenase, propanol-preferring: adhP1 (BEI_1054), adhP2 (BEI_2988).
5-Phosphoribosylamine <=> 5-Phospho-alpha-D-ribose 1-diphosphate. 5-Phosphoribosylamine + Diphosphate + L-Glutamate <=> L-Glutamine + 5-Phospho-alpha-D-ribose 1-diphosphate + H2O (R01072, EC 2.4.2.14). Catalysed by amidophosphoribosyltransferase: purF (BEI_2110).
L-Leucine <=> 4-Methyl-2-oxopentanoate. L-Leucine + H2O + NAD+ <=> 4-Methyl-2-oxopentanoate + Ammonia + NADH + H+ (R01088, EC 1.4.1.9). Catalysed by leucine dehydrogenase: BEI_1874.
L-Leucine <=> 4-Methyl-2-oxopentanoate. L-Leucine + 2-Oxoglutarate <=> 4-Methyl-2-oxopentanoate + L-Glutamate (R01090, EC 2.6.1.42). Catalysed by branched-chain amino acid aminotransferase: BEI_0379, BEI_1489.
Butanoyl-CoA <=> Crotonoyl-CoA. Butanoyl-CoA + NAD+ <=> Crotonoyl-CoA + NADH + H+ (R01171, EC 1.3.1.44). Catalysed by enoyl-[acyl-carrier protein] reductase / trans-2-enoyl-CoA reductase (NAD+): fabV (BEI_0481).
alpha-D-Glucose <=> beta-D-Glucose (R01602, EC 5.1.3.3). Catalysed by aldose 1-epimerase: BEI_2043.
beta-D-Glucose <=> beta-D-Glucose 6-phosphate. ATP + beta-D-Glucose <=> ADP + beta-D-Glucose 6-phosphate (R01600, EC 2.7.1.2). Catalysed by glucokinase: glk.
alpha-D-Glucose <=> alpha-D-Glucose 6-phosphate. ATP + alpha-D-Glucose <=> ADP + alpha-D-Glucose 6-phosphate (R01786, EC 2.7.1.2). Catalysed by glucokinase: glk.
(S)-3-Hydroxybutanoyl-CoA <=> Acetoacetyl-CoA. (S)-3-Hydroxybutanoyl-CoA + NAD+ <=> Acetoacetyl-CoA + NADH + H+ (R01975, EC 1.1.1.35). Catalysed by 3-hydroxyacyl-CoA dehydrogenase / enoyl-CoA hydratase / 3-hydroxybutyryl-CoA epimerase / enoyl-CoA isomerase: fadB (BEI_0923).
N-Acetylornithine <=> N-Acetyl-L-glutamate 5-semialdehyde. N-Acetylornithine + 2-Oxoglutarate <=> N-Acetyl-L-glutamate 5-semialdehyde + L-Glutamate (R02283, EC 2.6.1.11). Catalysed by acetylornithine/N-succinyldiaminopimelate aminotransferase: argD (BEI_0485).
(R,R)-Butane-2,3-diol <=> (R)-Acetoin. (R,R)-Butane-2,3-diol + NAD+ <=> (R)-Acetoin + NADH + H+ (R02946, EC 1.1.1.4). Catalysed by (R,R)-butanediol dehydrogenase / meso-butanediol dehydrogenase / diacetyl reductase: BEI_1438; meso-butanediol dehydrogenase / (S,S)-butanediol dehydrogenase / diacetyl reductase: butA.
(S)-3-Hydroxybutanoyl-CoA <=> Crotonoyl-CoA. (S)-3-Hydroxybutanoyl-CoA <=> Crotonoyl-CoA + H2O (R03026, EC 4.2.1.150, 4.2.1.17). Catalysed by short-chain-enoyl-CoA hydratase: BEI_1077, BEI_2550; 3-hydroxyacyl-CoA dehydrogenase / enoyl-CoA hydratase / 3-hydroxybutyryl-CoA epimerase / enoyl-CoA isomerase: fadB.
Links (S)-2-Methylbutanoyl-CoA and CoA. (S)-2-Methylbutanoyl-CoA + Enzyme N6-(dihydrolipoyl)lysine <=> CoA + [Dihydrolipoyllysine-residue (2-methylpropanoyl)transferase] S-(2-methylbutanoyl)dihydrolipoyllysine (R03174, EC 2.3.1.168). Catalysed by 2-oxoisovalerate dehydrogenase E2 component (dihydrolipoyl transacylase): dbt (BEI_1742).
(S,S)-Butane-2,3-diol <=> (S)-Acetoin. (S,S)-Butane-2,3-diol + NAD+ <=> (S)-Acetoin + NADH + H+ (R03707, EC 1.1.1.76). Catalysed by meso-butanediol dehydrogenase / (S,S)-butanediol dehydrogenase / diacetyl reductase: butA; meso-butanediol dehydrogenase / (S,S)-butanediol dehydrogenase / diacetyl reductase: BEI_2127.
5-Phosphoribosylamine <=> 5'-Phosphoribosylglycinamide. ATP + 5-Phosphoribosylamine + Glycine <=> ADP + Orthophosphate + 5'-Phosphoribosylglycinamide (R04144, EC 6.3.4.13). Catalysed by phosphoribosylamine---glycine ligase: purD (BEI_0748).
5'-Phosphoribosylglycinamide <=> 5'-Phosphoribosyl-N-formylglycinamide. 10-Formyltetrahydrofolate + 5'-Phosphoribosylglycinamide <=> Tetrahydrofolate + 5'-Phosphoribosyl-N-formylglycinamide (R04325, EC 2.1.2.2). Catalysed by phosphoribosylglycinamide formyltransferase 1: purN1 (BEI_2056), purN2 (BEI_2158).
5'-Phosphoribosyl-N-formylglycinamide <=> 2-(Formamido)-N1-(5'-phosphoribosyl)acetamidine. ATP + 5'-Phosphoribosyl-N-formylglycinamide + L-Glutamine + H2O <=> ADP + Orthophosphate + 2-(Formamido)-N1-(5'-phosphoribosyl)acetamidine + L-Glutamate (R04463, EC 6.3.5.3). Catalysed by phosphoribosylformylglycinamidine synthase: purL (BEI_3053).
2-(Formamido)-N1-(5'-phosphoribosyl)acetamidine <=> Aminoimidazole ribotide. ATP + 2-(Formamido)-N1-(5'-phosphoribosyl)acetamidine <=> ADP + Orthophosphate + Aminoimidazole ribotide (R04208, EC 6.3.3.1). Catalysed by phosphoribosylformylglycinamidine cyclo-ligase: purM (BEI_2055).
Aminoimidazole ribotide <=> 5-Carboxyamino-1-(5-phospho-D-ribosyl)imidazole. ATP + Aminoimidazole ribotide + HCO3- <=> ADP + Orthophosphate + 5-Carboxyamino-1-(5-phospho-D-ribosyl)imidazole (R07404, EC 6.3.4.18). Catalysed by 5-(carboxyamino)imidazole ribonucleotide synthase: purK (BEI_0625).
5-Carboxyamino-1-(5-phospho-D-ribosyl)imidazole <=> 1-(5-Phospho-D-ribosyl)-5-amino-4-imidazolecarboxylate (R07405, EC 5.4.99.18). Catalysed by 5-(carboxyamino)imidazole ribonucleotide mutase: purE (BEI_0624).
1-(5-Phospho-D-ribosyl)-5-amino-4-imidazolecarboxylate <=> 1-(5'-Phosphoribosyl)-5-amino-4-(N-succinocarboxamide)-imidazole. ATP + 1-(5-Phospho-D-ribosyl)-5-amino-4-imidazolecarboxylate + L-Aspartate <=> ADP + Orthophosphate + 1-(5'-Phosphoribosyl)-5-amino-4-(N-succinocarboxamide)-imidazole (R04591, EC 6.3.2.6). Catalysed by phosphoribosylaminoimidazole-succinocarboxamide synthase: purC (BEI_0669).
1-(5'-Phosphoribosyl)-5-amino-4-(N-succinocarboxamide)-imidazole <=> 1-(5'-Phosphoribosyl)-5-amino-4-imidazolecarboxamide. 1-(5'-Phosphoribosyl)-5-amino-4-(N-succinocarboxamide)-imidazole <=> Fumarate + 1-(5'-Phosphoribosyl)-5-amino-4-imidazolecarboxamide (R04559, EC 4.3.2.2). Catalysed by adenylosuccinate lyase: purB (BEI_2460).
1-(5'-Phosphoribosyl)-5-amino-4-imidazolecarboxamide <=> 1-(5'-Phosphoribosyl)-5-formamido-4-imidazolecarboxamide. 10-Formyltetrahydrofolate + 1-(5'-Phosphoribosyl)-5-amino-4-imidazolecarboxamide <=> Tetrahydrofolate + 1-(5'-Phosphoribosyl)-5-formamido-4-imidazolecarboxamide (R04560, EC 2.1.2.3). Catalysed by phosphoribosylaminoimidazolecarboxamide formyltransferase / IMP cyclohydrolase: purH.
(2S,3S)-3-Hydroxy-2-methylbutanoyl-CoA <=> 2-Methylacetoacetyl-CoA. (2S,3S)-3-Hydroxy-2-methylbutanoyl-CoA + NAD+ <=> 2-Methylacetoacetyl-CoA + NADH + H+ (R04203, EC 1.1.1.35). Catalysed by 3-hydroxyacyl-CoA dehydrogenase / enoyl-CoA hydratase / 3-hydroxybutyryl-CoA epimerase / enoyl-CoA isomerase: fadB.
(2S,3S)-3-Hydroxy-2-methylbutanoyl-CoA <=> 2-Methylbut-2-enoyl-CoA. (2S,3S)-3-Hydroxy-2-methylbutanoyl-CoA <=> 2-Methylbut-2-enoyl-CoA + H2O (R04204, EC 4.2.1.17). Catalysed by 3-hydroxyacyl-CoA dehydrogenase / enoyl-CoA hydratase / 3-hydroxybutyryl-CoA epimerase / enoyl-CoA isomerase: fadB.
2-Octaprenyl-6-methoxy-1,4-benzoquinone <=> 2-Octaprenyl-3-methyl-6-methoxy-1,4-benzoquinone. 2-Octaprenyl-6-methoxy-1,4-benzoquinone + S-Adenosyl-L-methionine <=> 2-Octaprenyl-3-methyl-6-methoxy-1,4-benzoquinone + S-Adenosyl-L-homocysteine (R04990). Catalysed by demethylmenaquinone methyltransferase / 2-methoxy-6-polyprenyl-1,4-benzoquinol methylase: ubiE.
2-Octaprenyl-3-methyl-5-hydroxy-6-methoxy-1,4-benzoquinone <=> Ubiquinone-8. 2-Octaprenyl-3-methyl-5-hydroxy-6-methoxy-1,4-benzoquinone + S-Adenosyl-L-methionine <=> Ubiquinone-8 + S-Adenosyl-L-homocysteine (R05614, EC 2.1.1.64). Catalysed by 2-polyprenyl-6-hydroxyphenyl methylase / 3-demethylubiquinone-9 3-methyltransferase: ubiG.
meso-2,3-Butanediol <=> (S)-Acetoin. meso-2,3-Butanediol + NAD+ <=> (S)-Acetoin + NADH + H+ (R10504, EC 1.1.1.-). Catalysed by (R,R)-butanediol dehydrogenase / meso-butanediol dehydrogenase / diacetyl reductase: BEI_1438.
meso-2,3-Butanediol <=> (R)-Acetoin. meso-2,3-Butanediol + NAD+ <=> (R)-Acetoin + NADH + H+ (R10505, EC 1.1.1.-). Catalysed by meso-butanediol dehydrogenase / (S,S)-butanediol dehydrogenase / diacetyl reductase: butA; meso-butanediol dehydrogenase / (S,S)-butanediol dehydrogenase / diacetyl reductase: BEI_2127.
UDP-glucose <=> D-Glucose 1-phosphate. UTP + D-Glucose 1-phosphate <=> Diphosphate + UDP-glucose (R00289, EC 2.7.7.9). Catalysed by UTP--glucose-1-phosphate uridylyltransferase: BEI_1853.
D-Fructose <=> D-Fructose 6-phosphate. ATP + D-Fructose <=> ADP + D-Fructose 6-phosphate (R00760, EC 2.7.1.4). Catalysed by fructokinase: BEI_2905.
Sucrose <=> D-Fructose. Sucrose + H2O <=> D-Fructose + D-Glucose (R00801, EC 3.2.1.20). Catalysed by alpha-glucosidase: malZ1 (BEI_0498), malZ2 (BEI_2972), malZ3 (BEI_2975).
(S)-3-Methyl-2-oxopentanoic acid + Enzyme N6-(lipoyl)lysine <=> [Dihydrolipoyllysine-residue (2-methylpropanoyl)transferase] S-(2-methylbutanoyl)dihydrolipoyllysine + CO2 (R04225, EC 1.2.4.4). Catalysed by 2-oxoisovalerate dehydrogenase E1 component subunit alpha: BEI_1740; 2-oxoisovalerate dehydrogenase E1 component subunit beta: BEI_1741; 2-oxoisovalerate dehydrogenase E1 component: BEI_0580, BEI_0914.
Enzyme N6-(dihydrolipoyl)lysine + NAD+ <=> Enzyme N6-(lipoyl)lysine + NADH + H+ (R07618, EC 1.8.1.4). Catalysed by dihydrolipoyl dehydrogenase: BEI_0583, BEI_1412, BEI_2500.

Other genes on the map
glpE (BEI_0763): thiosulfate sulfurtransferase GlpE [K02439; EC 2.8.1.1]
plsX (BEI_1246): phosphate:acyl-ACP acyltransferase PlsX [K03621; EC 2.3.1.274]
BEI_0936: glutamine amidotransferase chain of NAD synthetase [K12251; EC 3.5.1.53]
BEI_0978: glutamine amidotransferase chain of NAD synthetase [K12251; EC 3.5.1.53]
aguB (BEI_1223): N-carbamoylputrescine amidase [K12251; EC 3.5.1.53]
BEI_3518: isopenicillin-N N-acyltransferase like protein [K19200]
BEI_3605: 2-(all-trans-polyprenyl)phenol 6-hydroxylase (prephenate) accessory factor UbiT [K24843]

Modules complete in this genome
Valine/isoleucine biosynthesis, pyruvate => valine / 2-oxobutanoate => isoleucine (M00019)
Cysteine biosynthesis, serine => cysteine (M00021)
Shikimate pathway, phosphoenolpyruvate + erythrose-4P => chorismate (M00022)
Tryptophan biosynthesis, chorismate => tryptophan (M00023)
Riboflavin biosynthesis, plants and bacteria, GTP => riboflavin/FMN/FAD (M00125)
Histidine biosynthesis, PRPP => histidine (M00026)
Glyoxylate cycle (M00012)
Ubiquinone biosynthesis, prokaryotes, chorismate (+ polyprenyl-PP) => ubiquinol (M00117)
Pantothenate biosynthesis, valine/L-aspartate => pantothenate (M00119)
Threonine biosynthesis, aspartate => homoserine => threonine (M00018)
Heme biosynthesis, plants and bacteria, glutamate => heme (M00121)
Leucine biosynthesis, 2-oxoisovalerate => 2-oxoisocaproate (M00432)
dTDP-L-Rha biosynthesis, Glc-1P => dTDP-L-Rha (M00793)
Ubiquinone biosynthesis, O2-independent, prokaryotes, chorismate (+ polyprenyl-PP) => ubiquinol (M00989)

Related pathways
Glycolysis / Gluconeogenesis; Citrate cycle (TCA cycle); Pentose phosphate pathway; Ascorbate and aldarate metabolism; Ubiquinone and other terpenoid-quinone biosynthesis; Arginine biosynthesis; Purine metabolism; Alanine, aspartate and glutamate metabolism; Glycine, serine and threonine metabolism; Monobactam biosynthesis; Cysteine and methionine metabolism; Valine, leucine and isoleucine degradation; Valine, leucine and isoleucine biosynthesis; Lysine biosynthesis; Carbapenem biosynthesis; Histidine metabolism; Tryptophan metabolism; Phenylalanine, tyrosine and tryptophan biosynthesis; Novobiocin biosynthesis; Phenazine biosynthesis; Phosphonate and phosphinate metabolism; Cyanoamino acid metabolism; Starch and sucrose metabolism; Streptomycin biosynthesis; Polyketide sugar unit biosynthesis; Acarbose and validamycin biosynthesis; Glycerophospholipid metabolism; alpha-Linolenic acid metabolism; Glyoxylate and dicarboxylate metabolism; Butanoate metabolism; Riboflavin metabolism; Pantothenate and CoA biosynthesis; Porphyrin metabolism; Terpenoid backbone biosynthesis; Biosynthesis of various plant secondary metabolites
